Lreu_ra_me (Lactobacillus_reuteri_MM41A_GEM), a genome-scale metabolic model of Limosilactobacillus reuteri: subsystems with one or two reactions (part 1 of 4)

hydrogen sulfide biosynthesis II (mammalian)
1. L-cysteine desulfhydrase;L-cysteine desulfidase
   L-cysteine + H2O -> ammonium + hydrogen sulfide + pyruvate  (unknownCompartment1)
   Genes: MBLCLPDI_02078

pyruvate fermentation to lactate
1. L-lactate dehydrogenase
   (S)-lactate + NAD+ <-> NADH + H+ + pyruvate  (unknownCompartment1)
   Genes: MBLCLPDI_00210 or MBLCLPDI_00803 or MBLCLPDI_00993 or MBLCLPDI_01407 or MBLCLPDI_01545 or MBLCLPDI_02068

CMP-legionaminate biosynthesis I
1. glutamine:fructose-6-phosphate amidotransferase;D-glucosamine-6-phosphate synthase;glutaminemdashfructose-6-phosphate transaminase;glucosamine:fructose-6-phosphate aminotransferase;L-glutaminemdashD-fructose-6-phosphate aminotransferase;glucosamine-fructose-6-phosphate aminotransferase
   beta-D-fructofuranose 6-phosphate + L-glutamine <-> D-Glucosamine phosphate + L-glutamate  (unknownCompartment1)
   Genes: MBLCLPDI_00451
2. phosphoglucosamine mutase
   D-Glucosamine phosphate <-> alpha-D-glucosamine 1-phosphate  (unknownCompartment1)
   Genes: MBLCLPDI_00450

UDP-N-acetyl-D-galactosamine biosynthesis III
1. phosphohexose isomerase;phosphoglucose isomerase;glucose-6-phosphate isomerase;Glucose-6-phosphate isomerase;glucose 6-phosphate isomerase
   D-glucose-6-phosphate <-> beta-D-fructofuranose 6-phosphate  (unknownCompartment1)
   Genes: MBLCLPDI_00462
2. glutamine:fructose-6-phosphate amidotransferase;D-glucosamine-6-phosphate synthase;glutaminemdashfructose-6-phosphate transaminase;glucosamine:fructose-6-phosphate aminotransferase;L-glutaminemdashD-fructose-6-phosphate aminotransferase;glucosamine-fructose-6-phosphate aminotransferase
   beta-D-fructofuranose 6-phosphate + L-glutamine <-> D-Glucosamine phosphate + L-glutamate  (unknownCompartment1)
   Genes: MBLCLPDI_00451

butanol and isobutanol biosynthesis (engineered)
1. butanol dehydrogenase;butyraldehyde reductase
   butan-1-ol + NAD+ <-> butan-1-al + NADH + H+  (unknownCompartment1)
   Genes: MBLCLPDI_00350

mono-trans, poly-cis decaprenyl phosphate biosynthesis
1. isopentenyl-diphosphate Delta-isomerase;isopentenyl-diphosphate delta-isomerase;isopentenyl diphosphate isomerase;isopentenyl pyrophosphate isomerase;IPP isomerase
   isopentenyl diphosphate <-> dimethylallyl diphosphate  (unknownCompartment1)
   Genes: MBLCLPDI_00999
2. geranyl pyrophosphate synthase;dimethylallyltransferase;geranylpyrophosphate synthase;geranyl diphosphate synthase;dimethylallyltranstransferase
   dimethylallyl diphosphate + isopentenyl diphosphate -> geranyl diphosphate + diphosphate  (unknownCompartment1)
   Genes: MBLCLPDI_01313

adenosine nucleotides degradation II
1. inosine phosphorylase
   inosine + phosphate <-> hypoxanthine + alpha-D-ribose-1-phosphate  (unknownCompartment1)
   Genes: MBLCLPDI_00120
   Evidence: PMID 11337031

inosine 5'-phosphate degradation
1. IMP dehydrogenase;inosine-5'-monophosphate dehydrogenase;inosine 5'-monophosphate dehydrogenase
   IMP + NAD+ + H2O <-> NADH + H+ + XMP  (unknownCompartment1)
   Genes: MBLCLPDI_00122

L-gulonate degradation
1. L-gulonate 5-dehydrogenase
   L-gulonate + NAD+ -> (2S,3S,4S)-2,3,4,6-tetrahydroxy-5-oxohexanoate + NADH + H+  (unknownCompartment1)
   Genes: MBLCLPDI_02022

adenine salvage
1. hypoxanthine phosphoribosyltransferase
   hypoxanthine + 5-phospho-alpha-D-ribose 1-diphosphate -> IMP + diphosphate  (unknownCompartment1)
   Genes: MBLCLPDI_00285 or MBLCLPDI_02089

[2Fe-2S] iron-sulfur cluster biosynthesis
1. cysteine desulfurase;L-cysteine desulfurase
   L-cysteine + -Cys- -> L-alanine + 3-disulfanylalanine residue  (unknownCompartment1)
   Genes: MBLCLPDI_00552

ferrichrome A biosynthesis
1. hydroxymethylglutaryl CoA synthase;hydroxymethylglutaryl-CoA synthase;hydroxymethyl glutaryl-CoA synthase
   acetoacetyl-CoA + acetyl-CoA + H2O <-> (S)-3-hydroxy-3-methylglutaryl-CoA + CoA + H+  (unknownCompartment1)
   Genes: MBLCLPDI_00761

ketogenesis
1. acetyl-CoA C-acetyltransferase;acetoacetyl-CoA thiolase;acetyl-CoA acetyltransferase;acetoacetyl-CoA beta-ketothiolase
   2 acetyl-CoA <-> acetoacetyl-CoA + CoA  (unknownCompartment1)
   Genes: MBLCLPDI_00057 or MBLCLPDI_00223
2. hydroxymethylglutaryl CoA synthase;hydroxymethylglutaryl-CoA synthase;hydroxymethyl glutaryl-CoA synthase
   acetoacetyl-CoA + acetyl-CoA + H2O <-> (S)-3-hydroxy-3-methylglutaryl-CoA + CoA + H+  (unknownCompartment1)
   Genes: MBLCLPDI_00761

L-methionine biosynthesis I
1. homoserine O-succinyltransferase
   L-homoserine + succinyl-CoA -> CoA + O-succinyl-L-homoserine  (unknownCompartment1)
   Genes: MBLCLPDI_01947
2. cystathionine gamma-synthase;cystathionine gamma-lyase;O-succinylhomoserine(thiol)-lyase
   L-cysteine + O-succinyl-L-homoserine <-> L-cystathionine + H+ + succinate  (unknownCompartment1)
   Genes: MBLCLPDI_00320

tetrahydromethanopterin biosynthesis
1. 4-(beta-D-ribofuranosyl)-N-succinylaminobenzene 5'-phosphate lyase
   4-(beta-D-ribofuranosyl)-N-succinylaminobenzene 5'-phosphate -> 4-(beta-D-ribofuranosyl)aminobenzene-5'-phosphate + fumarate  (unknownCompartment1)
   Genes: MBLCLPDI_00142

1,2-propanediol biosynthesis from lactate (engineered)
1. CoA-dependent (S)-lactaldehyde dehydrogenase
   CoA + (S)-lactaldehyde + NAD+ <-> (S)-lactoyl-CoA + NADH + H+  (unknownCompartment1)
   Genes: MBLCLPDI_01891
   Evidence: PMID 25007409
2. CoA-dependent (R)-lactaldehyde dehydrogenase
   CoA + (R)-lactaldehyde + NAD+ <-> (R)-lactoyl-CoA + NADH + H+  (unknownCompartment1)
   Genes: MBLCLPDI_01891
   Evidence: PMID 25007409

tetrahydrofolate biosynthesis
1. (2-amino-4-hydroxy-7,8-dihydropteridin-6-yl)methyl-diphosphate:4-aminobenzoate 2-amino-4-hydroxydihydropteridine-6-methenyltransferase;dihydropteroate synthase
   (7,8-dihydropterin-6-yl)methyl diphosphate + 4-aminobenzoate -> 7,8-dihydropteroate + diphosphate  (unknownCompartment1)
   Genes: MBLCLPDI_01411
2. dihydrofolate synthetase;folylpolyglutamate synthase
   7,8-dihydropteroate + ATP + L-glutamate -> ADP + 7,8-dihydrofolate monoglutamate + H+ + phosphate  (unknownCompartment1)
   Genes: MBLCLPDI_01413

6-hydroxymethyl-dihydropterin diphosphate biosynthesis I
1. 2-amino-4-hydroxy-6-hydroxymethyldihydropteridine pyrophosphokinase;ATP:2-amino-4-hydroxy-6-hydroxymethyl-7,8-dihydropteridine 6-diphosphotransferase;2-amino-4-hydroxy-6-hydroxymethyldihydropteridine diphosphokinase;6-hydroxymethyl-7,8-dihydropterin pyrophosphokinase
   6-(hydroxymethyl)-7,8-dihydropterin + ATP -> AMP + (7,8-dihydropterin-6-yl)methyl diphosphate + H+  (unknownCompartment1)
   Genes: MBLCLPDI_01415
2. GTP cyclohydrolase;GTP cyclohydrolase I
   GTP + H2O -> 7,8-dihydroneopterin 3'-triphosphate + formate + H+  (unknownCompartment1)
   Genes: MBLCLPDI_01414

6-hydroxymethyl-dihydropterin diphosphate biosynthesis II (Methanocaldococcus)
1. 2-amino-4-hydroxy-6-hydroxymethyldihydropteridine pyrophosphokinase;ATP:2-amino-4-hydroxy-6-hydroxymethyl-7,8-dihydropteridine 6-diphosphotransferase;2-amino-4-hydroxy-6-hydroxymethyldihydropteridine diphosphokinase;6-hydroxymethyl-7,8-dihydropterin pyrophosphokinase
   6-(hydroxymethyl)-7,8-dihydropterin + ATP -> AMP + (7,8-dihydropterin-6-yl)methyl diphosphate + H+  (unknownCompartment1)
   Genes: MBLCLPDI_01415

6-hydroxymethyl-dihydropterin diphosphate biosynthesis III (Chlamydia)
1. 2-amino-4-hydroxy-6-hydroxymethyldihydropteridine pyrophosphokinase;ATP:2-amino-4-hydroxy-6-hydroxymethyl-7,8-dihydropteridine 6-diphosphotransferase;2-amino-4-hydroxy-6-hydroxymethyldihydropteridine diphosphokinase;6-hydroxymethyl-7,8-dihydropterin pyrophosphokinase
   6-(hydroxymethyl)-7,8-dihydropterin + ATP -> AMP + (7,8-dihydropterin-6-yl)methyl diphosphate + H+  (unknownCompartment1)
   Genes: MBLCLPDI_01415
2. GTP cyclohydrolase II
   GTP + 3 H2O -> 2,5-diamino-6-(5-phospho-D-ribosylamino)pyrimidin-4(3H)-one + formate + diphosphate + 2 H+  (unknownCompartment1)
   Genes: MBLCLPDI_00966

6-hydroxymethyl-dihydropterin diphosphate biosynthesis IV (Plasmodium)
1. 2-amino-4-hydroxy-6-hydroxymethyldihydropteridine pyrophosphokinase;ATP:2-amino-4-hydroxy-6-hydroxymethyl-7,8-dihydropteridine 6-diphosphotransferase;2-amino-4-hydroxy-6-hydroxymethyldihydropteridine diphosphokinase;6-hydroxymethyl-7,8-dihydropterin pyrophosphokinase
   6-(hydroxymethyl)-7,8-dihydropterin + ATP -> AMP + (7,8-dihydropterin-6-yl)methyl diphosphate + H+  (unknownCompartment1)
   Genes: MBLCLPDI_01415
2. GTP cyclohydrolase;GTP cyclohydrolase I
   GTP + H2O -> 7,8-dihydroneopterin 3'-triphosphate + formate + H+  (unknownCompartment1)
   Genes: MBLCLPDI_01414

6-hydroxymethyl-dihydropterin diphosphate biosynthesis V (Pyrococcus)
1. 2-amino-4-hydroxy-6-hydroxymethyldihydropteridine pyrophosphokinase;ATP:2-amino-4-hydroxy-6-hydroxymethyl-7,8-dihydropteridine 6-diphosphotransferase;2-amino-4-hydroxy-6-hydroxymethyldihydropteridine diphosphokinase;6-hydroxymethyl-7,8-dihydropterin pyrophosphokinase
   6-(hydroxymethyl)-7,8-dihydropterin + ATP -> AMP + (7,8-dihydropterin-6-yl)methyl diphosphate + H+  (unknownCompartment1)
   Genes: MBLCLPDI_01415

guanine and guanosine salvage
1. guanosine phosphorylase
   guanosine + phosphate <-> guanine + alpha-D-ribose-1-phosphate  (unknownCompartment1)
   Genes: MBLCLPDI_00120
2. guanine phosphoribosyltransferase
   guanine + 5-phospho-alpha-D-ribose 1-diphosphate -> GMP + diphosphate  (unknownCompartment1)
   Genes: MBLCLPDI_00285 or MBLCLPDI_02089

guanine and guanosine salvage II
1. guanine phosphoribosyltransferase
   guanine + 5-phospho-alpha-D-ribose 1-diphosphate -> GMP + diphosphate  (unknownCompartment1)
   Genes: MBLCLPDI_00285 or MBLCLPDI_02089

S-methyl-5-thio-alpha-D-ribose 1-phosphate degradation I
1. 2-oxo-4-methylthiobutanoate-glutamine aminotransferase;2-oxo-4-methylthiobutanoate aminotransferase
   4-(methylsulfanyl)-2-oxobutanoate + L-glutamine <-> 2-oxoglutaramate + L-methionine  (unknownCompartment1)
   Genes: MBLCLPDI_00378 or MBLCLPDI_00699 or MBLCLPDI_00832
2. 2-oxoglutaramate amidase;2-oxoglutaramate omega-amidase;2-ketoglutaramate amidase
   2-oxoglutaramate + H2O -> 2-oxoglutarate + ammonium  (unknownCompartment1)
   Genes: MBLCLPDI_00377
   Evidence: PMID 21288482

drosopterin and aurodrosopterin biosynthesis
1. GTP cyclohydrolase;GTP cyclohydrolase I
   GTP + H2O -> 7,8-dihydroneopterin 3'-triphosphate + formate + H+  (unknownCompartment1)
   Genes: MBLCLPDI_01414

erythro-tetrahydrobiopterin biosynthesis I
1. GTP cyclohydrolase;GTP cyclohydrolase I
   GTP + H2O -> 7,8-dihydroneopterin 3'-triphosphate + formate + H+  (unknownCompartment1)
   Genes: MBLCLPDI_01414

erythro-tetrahydrobiopterin biosynthesis II
1. GTP cyclohydrolase;GTP cyclohydrolase I
   GTP + H2O -> 7,8-dihydroneopterin 3'-triphosphate + formate + H+  (unknownCompartment1)
   Genes: MBLCLPDI_01414

preQ0 biosynthesis
1. GTP cyclohydrolase;GTP cyclohydrolase I
   GTP + H2O -> 7,8-dihydroneopterin 3'-triphosphate + formate + H+  (unknownCompartment1)
   Genes: MBLCLPDI_01414

tetrahydromonapterin biosynthesis
1. GTP cyclohydrolase;GTP cyclohydrolase I
   GTP + H2O -> 7,8-dihydroneopterin 3'-triphosphate + formate + H+  (unknownCompartment1)
   Genes: MBLCLPDI_01414

threo-tetrahydrobiopterin biosynthesis
1. GTP cyclohydrolase;GTP cyclohydrolase I
   GTP + H2O -> 7,8-dihydroneopterin 3'-triphosphate + formate + H+  (unknownCompartment1)
   Genes: MBLCLPDI_01414

tRNA-uridine 2-thiolation (yeast mitochondria)
1. 5-carboxymethylaminomethyluridineuridine-[tRNA] synthase;5-carboxymethylaminomethyluridine-tRNA synthase
   an oxidized electron carrier + glycine + GTP + (-)CH2H4folate + H2O + a tRNA uridine34 -> DIHYDROFOLATE-GLU-N + A(H2) + GDP + 2 H+ + phosphate + 5-carbo-me-ami-me-ur-34-tRNALeu  (unknownCompartment1)
   Genes: MBLCLPDI_02104
2. cysteine desulfurase;L-cysteine:[protein cysteine] sulfurtransferase
   L-cysteine + -Cys- -> L-alanine + C15812  (unknownCompartment1)
   Genes: MBLCLPDI_00552 or MBLCLPDI_00685

(3R)-linalool biosynthesis
1. geranyl pyrophosphate synthase;dimethylallyltransferase;geranylpyrophosphate synthase;geranyl diphosphate synthase;dimethylallyltranstransferase
   dimethylallyl diphosphate + isopentenyl diphosphate -> geranyl diphosphate + diphosphate  (unknownCompartment1)
   Genes: MBLCLPDI_01313

(3S)-linalool biosynthesis
1. geranyl pyrophosphate synthase;dimethylallyltransferase;geranylpyrophosphate synthase;geranyl diphosphate synthase;dimethylallyltranstransferase
   dimethylallyl diphosphate + isopentenyl diphosphate -> geranyl diphosphate + diphosphate  (unknownCompartment1)
   Genes: MBLCLPDI_01313

geranyl diphosphate biosynthesis
1. geranyl pyrophosphate synthase;dimethylallyltransferase;geranylpyrophosphate synthase;geranyl diphosphate synthase;dimethylallyltranstransferase
   dimethylallyl diphosphate + isopentenyl diphosphate -> geranyl diphosphate + diphosphate  (unknownCompartment1)
   Genes: MBLCLPDI_01313

ipsdienol biosynthesis
1. geranyl pyrophosphate synthase;dimethylallyltransferase;geranylpyrophosphate synthase;geranyl diphosphate synthase;dimethylallyltranstransferase
   dimethylallyl diphosphate + isopentenyl diphosphate -> geranyl diphosphate + diphosphate  (unknownCompartment1)
   Genes: MBLCLPDI_01313

linalool biosynthesis I
1. geranyl pyrophosphate synthase;dimethylallyltransferase;geranylpyrophosphate synthase;geranyl diphosphate synthase;dimethylallyltranstransferase
   dimethylallyl diphosphate + isopentenyl diphosphate -> geranyl diphosphate + diphosphate  (unknownCompartment1)
   Genes: MBLCLPDI_01313

viridicatumtoxin biosynthesis
1. geranyl pyrophosphate synthase;dimethylallyltransferase;geranylpyrophosphate synthase;geranyl diphosphate synthase;dimethylallyltranstransferase
   dimethylallyl diphosphate + isopentenyl diphosphate -> geranyl diphosphate + diphosphate  (unknownCompartment1)
   Genes: MBLCLPDI_01313

folate polyglutamylation
1. serine hydroxymethyltransferase;5,10-methylenetetrahydrofolate:glycine hydroxymethyltransferase
   L-serine + H4PteGlun <-> glycine + (-)CH2H4folate + H2O  (unknownCompartment1)
   Genes: MBLCLPDI_00504
2. formate--tetrahydrofolate ligase;formate:tetrahydrofolate ligase;formyltetrahydrofolate synthetase;formate:tetrahydropteroylpolyglutamate ligase;formate-tetrahydrofolate ligase
   ATP + formate + H4PteGlun <-> ADP + FORMYL-THF-GLU-N + phosphate  (unknownCompartment1)
   Genes: MBLCLPDI_00137

glycine betaine degradation I
1. serine hydroxymethyltransferase;5,10-methylenetetrahydrofolate:glycine hydroxymethyltransferase
   L-serine + H4PteGlun <-> glycine + (-)CH2H4folate + H2O  (unknownCompartment1)
   Genes: MBLCLPDI_00504

glycine betaine degradation II (mammalian)
1. serine hydroxymethyltransferase;5,10-methylenetetrahydrofolate:glycine hydroxymethyltransferase
   L-serine + H4PteGlun <-> glycine + (-)CH2H4folate + H2O  (unknownCompartment1)
   Genes: MBLCLPDI_00504

glycine biosynthesis I
1. serine hydroxymethyltransferase;5,10-methylenetetrahydrofolate:glycine hydroxymethyltransferase
   L-serine + H4PteGlun <-> glycine + (-)CH2H4folate + H2O  (unknownCompartment1)
   Genes: MBLCLPDI_00504

photorespiration
1. serine hydroxymethyltransferase;5,10-methylenetetrahydrofolate:glycine hydroxymethyltransferase
   L-serine + H4PteGlun <-> glycine + (-)CH2H4folate + H2O  (unknownCompartment1)
   Genes: MBLCLPDI_00504

glycerol degradation I
1. glycerol kinase
   ATP + glycerol <-> ADP + sn-glycerol 3-phosphate + H+  (unknownCompartment1)
   Genes: MBLCLPDI_01192

glycerol degradation II
1. glycerol dehydrogenase
   glycerol + NAD+ <-> dihydroxyacetone + NADH + H+  (unknownCompartment1)
   Genes: MBLCLPDI_02000

glycerol degradation V
1. glycerol dehydrogenase
   glycerol + NAD+ <-> dihydroxyacetone + NADH + H+  (unknownCompartment1)
   Genes: MBLCLPDI_02000

CDP-diacylglycerol biosynthesis I
1. glycerol-3-phosphate dehydrogenase
   glycerone phosphate + NADH-P-OR-NOP + H+ -> sn-glycerol 3-phosphate + NAD(P)+  (unknownCompartment1)
   Genes: MBLCLPDI_00402
2. phosphatidate cytidylyltransferase;CTP:phosphatidate cytidyltransferase;CDP-diacylglycerol synthase
   CTP + 1-acyl-2-hexadecenoyl-sn-glycero-3-phosphate + H+ -> CDP-DAG + diphosphate  (unknownCompartment1)
   Genes: MBLCLPDI_00776

glucosylglycerol biosynthesis
1. glycerol-3-phosphate dehydrogenase
   glycerone phosphate + NADH-P-OR-NOP + H+ -> sn-glycerol 3-phosphate + NAD(P)+  (unknownCompartment1)
   Genes: MBLCLPDI_00402
2. phosphoglucomutase;alpha-phosphoglucomutase
   alpha-D-glucopyranose 1-phosphate <-> D-glucose-6-phosphate  (unknownCompartment1)
   Genes: MBLCLPDI_00411

L-Ndelta-acetylornithine biosynthesis
1. glutamate 5-kinase;gamma-glutamyl kinase
   ATP + L-glutamate -> ADP + gamma-L-glutamyl 5-phosphate  (unknownCompartment1)
   Genes: MBLCLPDI_00376
2. glutamate-5-semialdehyde dehydrogenase;gamma-glutamyl phosphate reductase
   gamma-L-glutamyl 5-phosphate + NADPH + H+ -> L-glutamate-5-semialdehyde + NADP+ + phosphate  (unknownCompartment1)
   Genes: MBLCLPDI_00375

L-ornithine biosynthesis II
1. glutamate 5-kinase;gamma-glutamyl kinase
   ATP + L-glutamate -> ADP + gamma-L-glutamyl 5-phosphate  (unknownCompartment1)
   Genes: MBLCLPDI_00376
2. glutamate-5-semialdehyde dehydrogenase;gamma-glutamyl phosphate reductase
   gamma-L-glutamyl 5-phosphate + NADPH + H+ -> L-glutamate-5-semialdehyde + NADP+ + phosphate  (unknownCompartment1)
   Genes: MBLCLPDI_00375

glutathione-peroxide redox reactions
1. glutathione reductase
   NADPH + glutathione disulfide + H+ -> 2 glutathione + NADP+  (unknownCompartment1)
   Genes: MBLCLPDI_01561

L-glutamine degradation I
1. glutaminase;glutaminase B
   L-glutamine + H2O -> ammonium + L-glutamate  (unknownCompartment1)
   Genes: MBLCLPDI_00264 or MBLCLPDI_01389

N-acetylglucosamine degradation I
1. glucosamine 6-phosphate isomerase;glucosamine-6-phosphate deaminase
   alpha-D-glucosamine 6-phosphate + H2O <-> ammonium + beta-D-fructofuranose 6-phosphate  (unknownCompartment1)
   Genes: MBLCLPDI_01155

chitin degradation I (archaea)
1. glucosamine 6-phosphate isomerase;glucosamine-6-phosphate deaminase
   alpha-D-glucosamine 6-phosphate + H2O <-> ammonium + beta-D-fructofuranose 6-phosphate  (unknownCompartment1)
   Genes: MBLCLPDI_01155

chitin derivatives degradation
1. glucosamine 6-phosphate isomerase;glucosamine-6-phosphate deaminase
   alpha-D-glucosamine 6-phosphate + H2O <-> ammonium + beta-D-fructofuranose 6-phosphate  (unknownCompartment1)
   Genes: MBLCLPDI_01155

GDP-glucose biosynthesis
1. glucokinase;alpha-D-glucopyranose 6-kinase;ATP:D-glucose 6-phosphotransferase;hexokinase
   ATP + D-Glucose -> ADP + D-glucose-6-phosphate + H+  (unknownCompartment1)
   Genes: MBLCLPDI_01341 or MBLCLPDI_01836
2. phosphoglucomutase;alpha-phosphoglucomutase
   alpha-D-glucopyranose 1-phosphate <-> D-glucose-6-phosphate  (unknownCompartment1)
   Genes: MBLCLPDI_00411

glucose and glucose-1-phosphate degradation
1. glucokinase;alpha-D-glucopyranose 6-kinase;ATP:D-glucose 6-phosphotransferase;hexokinase
   ATP + D-Glucose -> ADP + D-glucose-6-phosphate + H+  (unknownCompartment1)
   Genes: MBLCLPDI_01341 or MBLCLPDI_01836
2. phosphoglucomutase;alpha-phosphoglucomutase
   alpha-D-glucopyranose 1-phosphate <-> D-glucose-6-phosphate  (unknownCompartment1)
   Genes: MBLCLPDI_00411

glycogen degradation I
1. glucokinase;alpha-D-glucopyranose 6-kinase;ATP:D-glucose 6-phosphotransferase;hexokinase
   ATP + D-Glucose -> ADP + D-glucose-6-phosphate + H+  (unknownCompartment1)
   Genes: MBLCLPDI_01341 or MBLCLPDI_01836
2. phosphoglucomutase;alpha-phosphoglucomutase
   alpha-D-glucopyranose 1-phosphate <-> D-glucose-6-phosphate  (unknownCompartment1)
   Genes: MBLCLPDI_00411

trehalose degradation I (low osmolarity)
1. trehalose-6-phosphate hydrolase
   alpha,alpha-trehalose 6-phosphate + H2O -> D-glucose-6-phosphate + D-Glucose  (unknownCompartment1)
   Genes: MBLCLPDI_00088
2. glucokinase;alpha-D-glucopyranose 6-kinase;ATP:D-glucose 6-phosphotransferase;hexokinase
   ATP + D-Glucose -> ADP + D-glucose-6-phosphate + H+  (unknownCompartment1)
   Genes: MBLCLPDI_01341 or MBLCLPDI_01836

trehalose degradation II (cytosolic)
1. glucokinase;alpha-D-glucopyranose 6-kinase;ATP:D-glucose 6-phosphotransferase;hexokinase
   ATP + D-Glucose -> ADP + D-glucose-6-phosphate + H+  (unknownCompartment1)
   Genes: MBLCLPDI_01341 or MBLCLPDI_01836

trehalose degradation IV
1. glucokinase;alpha-D-glucopyranose 6-kinase;ATP:D-glucose 6-phosphotransferase;hexokinase
   ATP + D-Glucose -> ADP + D-glucose-6-phosphate + H+  (unknownCompartment1)
   Genes: MBLCLPDI_01341 or MBLCLPDI_01836
2. beta-phosphoglucomutase
   beta-D-glucopyranose 1-phosphate <-> beta-D-glucose 6-phosphate  (unknownCompartment1)
   Genes: MBLCLPDI_00060

trehalose degradation V
1. glucokinase;alpha-D-glucopyranose 6-kinase;ATP:D-glucose 6-phosphotransferase;hexokinase
   ATP + D-Glucose -> ADP + D-glucose-6-phosphate + H+  (unknownCompartment1)
   Genes: MBLCLPDI_01341 or MBLCLPDI_01836
2. phosphoglucomutase;alpha-phosphoglucomutase
   alpha-D-glucopyranose 1-phosphate <-> D-glucose-6-phosphate  (unknownCompartment1)
   Genes: MBLCLPDI_00411

UDP-alpha-D-glucose biosynthesis I
1. UTP-glucose-1-phosphate uridylyltransferase;UTP--glucose-1-phosphate uridylyltransferase;UDP-glucose pyrophosphorylase;UTPmdashglucose-1-phosphate uridylyltransferase;UTP:glucose-1-phosphate uridylyltransferase;UDP-galactose/glucose pyrophosphorylase;UDP-D-glucose pyrophosphorylase
   alpha-D-glucopyranose 1-phosphate + H+ + UTP <-> UDP-alpha-D-glucose + diphosphate  (unknownCompartment1)
   Genes: MBLCLPDI_00403
   Evidence: PMID 16829585
2. phosphoglucomutase;alpha-phosphoglucomutase
   alpha-D-glucopyranose 1-phosphate <-> D-glucose-6-phosphate  (unknownCompartment1)
   Genes: MBLCLPDI_00411

NAD/NADP-NADH/NADPH cytosolic interconversion (yeast)
1. glucose-6-phosphate dehydrogenase;glucose-6-phosphate 1-dehydrogenase;NADP+-dependent glucose-6-phosphate dehydrogenase
   D-glucose-6-phosphate + NADP+ -> 6-phospho D-glucono-1,5-lactone + NADPH + H+  (unknownCompartment1)
   Genes: MBLCLPDI_01921

superpathway of glycolysis and the Entner-Doudoroff pathway
1. glucose-6-phosphate dehydrogenase;glucose-6-phosphate 1-dehydrogenase;NADP+-dependent glucose-6-phosphate dehydrogenase
   D-glucose-6-phosphate + NADP+ -> 6-phospho D-glucono-1,5-lactone + NADPH + H+  (unknownCompartment1)
   Genes: MBLCLPDI_01921
2. 6-phosphogluconolactonase
   6-phospho D-glucono-1,5-lactone + H2O -> D-gluconate 6-phosphate + H+  (unknownCompartment1)
   Genes: MBLCLPDI_00660

2-O-alpha-mannosyl-D-glycerate degradation
1. glycerate 2-kinase
   ATP + (R)-glycerate -> 2-phospho-D-glycerate + ADP + H+  (unknownCompartment1)
   Genes: MBLCLPDI_00704

D-galactarate degradation I
1. glycerate 2-kinase
   ATP + (R)-glycerate -> 2-phospho-D-glycerate + ADP + H+  (unknownCompartment1)
   Genes: MBLCLPDI_00704

D-glucarate degradation I
1. glycerate 2-kinase
   ATP + (R)-glycerate -> 2-phospho-D-glycerate + ADP + H+  (unknownCompartment1)
   Genes: MBLCLPDI_00704

glycolate and glyoxylate degradation I
1. glycerate 2-kinase
   ATP + (R)-glycerate -> 2-phospho-D-glycerate + ADP + H+  (unknownCompartment1)
   Genes: MBLCLPDI_00704

ribose phosphorylation
1. D-ribose pyranase
   beta-D-ribopyranose <-> beta-D-ribofuranose  (unknownCompartment1)
   Genes: MBLCLPDI_00446
2. ribokinase
   ATP + D-Ribose -> ADP + ribose-5-phosphate + H+  (unknownCompartment1)
   Genes: MBLCLPDI_00445 or MBLCLPDI_01422

tetrahydrofolate salvage from 5,10-methenyltetrahydrofolate
1. methenyl tetrahydrofolate cyclohydrolase;methenyltetrahydrofolate cyclohydrolase;5,10-methenyltetrahydrofolate 5-hydrolase (decyclizing);5,10-methenyl-tetrahydropteroyl-[gamma-Glu] 5-hydrolase (decyclizing)
   5-10-METHENYL-THF-GLU-N + H2O <-> FORMYL-THF-GLU-N + H+  (unknownCompartment1)
   Genes: MBLCLPDI_01316
2. phosphoribosylglycinamide formyltransferase
   N1-(5-phospho-beta-D-ribosyl)glycinamide + FORMYL-THF-GLU-N <-> N2-formyl-N1-(5-phospho-beta-D-ribosyl)glycinamide + H+ + H4PteGlun  (unknownCompartment1)
   Genes: MBLCLPDI_00149

O-antigen building blocks biosynthesis (E. coli)
1. UDP-galactopyranose mutase
   UDP-alpha-D-galactose <-> UDP-alpha-D-galactofuranose  (unknownCompartment1)
   Genes: MBLCLPDI_01524

UDP-alpha-D-galactofuranose biosynthesis
1. UDP-galactopyranose mutase
   UDP-alpha-D-galactose <-> UDP-alpha-D-galactofuranose  (unknownCompartment1)
   Genes: MBLCLPDI_01524

mycolyl-arabinogalactan-peptidoglycan complex biosynthesis
1. UDP-glucose 4-epimerase;UDP-galactose 4-epimerase;UDP-D-glucose/UDP-D-galactose 4-epimerase;UDP-glucose-4-epimerase
   UDP-alpha-D-glucose <-> UDP-alpha-D-galactose  (unknownCompartment1)
   Genes: MBLCLPDI_00368
2. UDP-galactopyranose mutase
   UDP-alpha-D-galactose <-> UDP-alpha-D-galactofuranose  (unknownCompartment1)
   Genes: MBLCLPDI_01524

superpathway of UDP-glucose-derived O-antigen building blocks biosynthesis
1. UDP-glucose 4-epimerase;UDP-galactose 4-epimerase;UDP-D-glucose/UDP-D-galactose 4-epimerase;UDP-glucose-4-epimerase
   UDP-alpha-D-glucose <-> UDP-alpha-D-galactose  (unknownCompartment1)
   Genes: MBLCLPDI_00368
2. UDP-galactopyranose mutase
   UDP-alpha-D-galactose <-> UDP-alpha-D-galactofuranose  (unknownCompartment1)
   Genes: MBLCLPDI_01524

guanosine nucleotides degradation III
1. guanosine phosphorylase
   guanosine + phosphate <-> guanine + alpha-D-ribose-1-phosphate  (unknownCompartment1)
   Genes: MBLCLPDI_00120

D-galactose detoxification
1. galactokinase
   alpha-D-galactopyranose + ATP <-> ADP + alpha-D-galactose 1-phosphate + H+  (unknownCompartment1)
   Genes: MBLCLPDI_01933
2. UDP-glucose 4-epimerase;UDP-galactose 4-epimerase;UDP-D-glucose/UDP-D-galactose 4-epimerase;UDP-glucose-4-epimerase
   UDP-alpha-D-glucose <-> UDP-alpha-D-galactose  (unknownCompartment1)
   Genes: MBLCLPDI_00368

4-aminobutanoate degradation I
1. 4-aminobutyrate transaminase;gamma-aminobutyrate transaminase;4-aminobutyrate aminotransferase
   2-oxoglutarate + 4-aminobutanoate <-> L-glutamate + succinate semialdehyde  (unknownCompartment1)
   Genes: MBLCLPDI_00215
2. succinate semialdehyde dehydrogenase, NAD+-dependent;succinate-semialdehyde dehydrogenase (NAD+)
   NAD+ + succinate semialdehyde + H2O -> NADH + 2 H+ + succinate  (unknownCompartment1)
   Genes: MBLCLPDI_00036

4-aminobutanoate degradation II
1. 4-aminobutyrate transaminase;gamma-aminobutyrate transaminase;4-aminobutyrate aminotransferase
   2-oxoglutarate + 4-aminobutanoate <-> L-glutamate + succinate semialdehyde  (unknownCompartment1)
   Genes: MBLCLPDI_00215

4-aminobutanoate degradation III
1. 4-aminobutyrate transaminase;gamma-aminobutyrate transaminase;4-aminobutyrate aminotransferase
   2-oxoglutarate + 4-aminobutanoate <-> L-glutamate + succinate semialdehyde  (unknownCompartment1)
   Genes: MBLCLPDI_00215

4-aminobutanoate degradation V
1. 4-aminobutyrate transaminase;gamma-aminobutyrate transaminase;4-aminobutyrate aminotransferase
   2-oxoglutarate + 4-aminobutanoate <-> L-glutamate + succinate semialdehyde  (unknownCompartment1)
   Genes: MBLCLPDI_00215

GABA shunt
1. 4-aminobutyrate transaminase;gamma-aminobutyrate transaminase;4-aminobutyrate aminotransferase
   2-oxoglutarate + 4-aminobutanoate <-> L-glutamate + succinate semialdehyde  (unknownCompartment1)
   Genes: MBLCLPDI_00215
2. succinate semialdehyde dehydrogenase, NAD+-dependent;succinate-semialdehyde dehydrogenase (NAD+)
   NAD+ + succinate semialdehyde + H2O -> NADH + 2 H+ + succinate  (unknownCompartment1)
   Genes: MBLCLPDI_00036

L-glutamate degradation IV
1. 4-aminobutyrate transaminase;gamma-aminobutyrate transaminase;4-aminobutyrate aminotransferase
   2-oxoglutarate + 4-aminobutanoate <-> L-glutamate + succinate semialdehyde  (unknownCompartment1)
   Genes: MBLCLPDI_00215
2. succinate semialdehyde dehydrogenase, NAD+-dependent;succinate-semialdehyde dehydrogenase (NAD+)
   NAD+ + succinate semialdehyde + H2O -> NADH + 2 H+ + succinate  (unknownCompartment1)
   Genes: MBLCLPDI_00036

nicotine degradation I (pyridine pathway)
1. 2-oxoglutaramate amidase;2-oxoglutaramate omega-amidase;2-ketoglutaramate amidase
   2-oxoglutaramate + H2O -> 2-oxoglutarate + ammonium  (unknownCompartment1)
   Genes: MBLCLPDI_00377
   Evidence: PMID 21288482
2. 4-aminobutyrate transaminase;gamma-aminobutyrate transaminase;4-aminobutyrate aminotransferase
   2-oxoglutarate + 4-aminobutanoate <-> L-glutamate + succinate semialdehyde  (unknownCompartment1)
   Genes: MBLCLPDI_00215

TCA cycle I (prokaryotic)
1. fumarase;fumarate hydratase;fumarase C;fumarase A;fumarase B
   (S)-malate <-> fumarate + H2O  (unknownCompartment1)
   Genes: MBLCLPDI_01689

TCA cycle II (plants and fungi)
1. fumarase;fumarate hydratase;fumarase C;fumarase A;fumarase B
   (S)-malate <-> fumarate + H2O  (unknownCompartment1)
   Genes: MBLCLPDI_01689

TCA cycle III (animals)
1. fumarase;fumarate hydratase;fumarase C;fumarase A;fumarase B
   (S)-malate <-> fumarate + H2O  (unknownCompartment1)
   Genes: MBLCLPDI_01689

TCA cycle IV (2-oxoglutarate decarboxylase)
1. fumarase;fumarate hydratase;fumarase C;fumarase A;fumarase B
   (S)-malate <-> fumarate + H2O  (unknownCompartment1)
   Genes: MBLCLPDI_01689

TCA cycle V (2-oxoglutarate:ferredoxin oxidoreductase)
1. fumarase;fumarate hydratase;fumarase C;fumarase A;fumarase B
   (S)-malate <-> fumarate + H2O  (unknownCompartment1)
   Genes: MBLCLPDI_01689

TCA cycle VII (acetate-producers)
1. fumarase;fumarate hydratase;fumarase C;fumarase A;fumarase B
   (S)-malate <-> fumarate + H2O  (unknownCompartment1)
   Genes: MBLCLPDI_01689

TCA cycle VIII (helicobacter)
1. fumarase;fumarate hydratase;fumarase C;fumarase A;fumarase B
   (S)-malate <-> fumarate + H2O  (unknownCompartment1)
   Genes: MBLCLPDI_01689

anaerobic energy metabolism (invertebrates, mitochondrial)
1. fumarase;fumarate hydratase;fumarase C;fumarase A;fumarase B
   (S)-malate <-> fumarate + H2O  (unknownCompartment1)
   Genes: MBLCLPDI_01689
2. pyruvate dehydrogenase
   CoA + NAD+ + pyruvate -> acetyl-CoA + CO2 + NADH  (unknownCompartment1)
   Genes: MBLCLPDI_00191 or MBLCLPDI_00713

incomplete reductive TCA cycle
1. fumarase;fumarate hydratase;fumarase C;fumarase A;fumarase B
   (S)-malate <-> fumarate + H2O  (unknownCompartment1)
   Genes: MBLCLPDI_01689
2. pyruvate carboxylase
   ATP + hydrogencarbonate + pyruvate -> ADP + oxaloacetate + H+ + phosphate  (unknownCompartment1)
   Genes: MBLCLPDI_01080

methylaspartate cycle
1. fumarase;fumarate hydratase;fumarase C;fumarase A;fumarase B
   (S)-malate <-> fumarate + H2O  (unknownCompartment1)
   Genes: MBLCLPDI_01689

partial TCA cycle (obligate autotrophs)
1. fumarase;fumarate hydratase;fumarase C;fumarase A;fumarase B
   (S)-malate <-> fumarate + H2O  (unknownCompartment1)
   Genes: MBLCLPDI_01689

pyruvate fermentation to propanoate I
1. fumarase;fumarate hydratase;fumarase C;fumarase A;fumarase B
   (S)-malate <-> fumarate + H2O  (unknownCompartment1)
   Genes: MBLCLPDI_01689

reductive TCA cycle I
1. fumarase;fumarate hydratase;fumarase C;fumarase A;fumarase B
   (S)-malate <-> fumarate + H2O  (unknownCompartment1)
   Genes: MBLCLPDI_01689

reductive TCA cycle II
1. fumarase;fumarate hydratase;fumarase C;fumarase A;fumarase B
   (S)-malate <-> fumarate + H2O  (unknownCompartment1)
   Genes: MBLCLPDI_01689

superpathway of glyoxylate cycle and fatty acid degradation
1. fumarase;fumarate hydratase;fumarase C;fumarase A;fumarase B
   (S)-malate <-> fumarate + H2O  (unknownCompartment1)
   Genes: MBLCLPDI_01689

Lipid A-core biosynthesis (E. coli K-12)
1. lipopolysaccharide 1,6-galactosyltransferase
   UDP-alpha-D-galactose + glucosyl-(heptosyl)3-Kdo2-lipid A-bisphosphate -> galactosyl-glucosyl-(heptosyl)3-Kdo2-lipid A-bisphosphate + H+ + UDP  (unknownCompartment1)
   Genes: MBLCLPDI_01520

D-sorbitol degradation I
1. fructokinase;ATP:D-fructose 6-phosphotransferase;manno(fructo)kinase
   ATP + beta-D-fructofuranose -> ADP + beta-D-fructofuranose 6-phosphate + H+  (unknownCompartment1)
   Genes: MBLCLPDI_00994 or MBLCLPDI_00995